One subsystem of KBase model GCF_001518815.1, a genome-scale metabolic model of Pseudomonas oryzihabitans: 5 reactions and 7 genes.
The model file names no subsystems; reactions are grouped by the subsystem or pathway that their identifiers have in BiGG, VMH, KEGG or MetaCyc, so a group may be only a fragment of its pathway.

1. ATP:D-tagatose-6-phosphate 1-phosphotransferase, EC 2.7.1.11, 2.7.1.144, 2.7.1.56
   ATP + D-Tagatose 6-phosphate ⇌ ADP + H+ + D-Tagatose 1,6-biphosphate  (cytosol)
   Genes: APT59_RS17040
   KEGG R03236

2. D-Galactonate hydro-lyase, EC 4.2.1.6
   D-Galactonate → H2O + 2-Dehydro-3-deoxy-D-galactonate  (cytosol)
   Genes: APT59_RS01055
   KEGG R03033

3. ATP:2-dehydro-3-deoxy-galactonokinase, EC 2.7.1.178, 2.7.1.58
   ATP + 2-Dehydro-3-deoxy-D-galactonate ⇌ ADP + H+ + 2-Dehydro-3-deoxy-D-galactonate 6-phosphate  (cytosol)
   Genes: APT59_RS01045
   KEGG R03387

4. 2-dehydro-3-deoxy-D-galactonate-6-phosphate D-glyceraldehyde-3-phosphate-lyase (pyruvate-forming), EC 4.1.2.21, 4.1.2.55
   2-Dehydro-3-deoxy-D-galactonate 6-phosphate ⇌ Pyruvate + Glyceraldehyde3-phosphate  (cytosol)
   Genes: APT59_RS01050
   KEGG R01064

5. UDPglucose 4-epimerase, EC 5.1.3.2
   UDP-glucose ⇌ UDP-galactose  (cytosol)
   Genes: APT59_RS14815 and APT59_RS19920 and APT59_RS01830
   KEGG R00291

Genes: APT59_RS17040, APT59_RS01055, APT59_RS14815, APT59_RS19920, APT59_RS01830, APT59_RS01045, APT59_RS01050

Subsystem: Galactose metabolism